Cardiolipin Biosynthesis CL(20:2(11Z,14Z)/14:0/20:4(5Z,8Z,11Z,14Z)/20:5(5Z,8Z,11Z,14Z,17Z)) (SMP0671721)

Organism: Rattus norvegicus
Category: Metabolite Pathway / Metabolic

Summary:
Cardiolipin (CL) is an important component of the inner mitochondrial membrane where it constitutes about 20% of the total lipid composition. It is essential for the optimal function of numerous enzymes that are involved in mitochondrial energy metabolism (Wikipedia). Cardiolipin biosynthesis occurs mainly in the mitochondria, but there also exists an alternative synthesis route for CDP-diacylglycerol that takes place in the endoplasmic reticulum. This second route may supplement this pathway. All membrane-localized enzymes are coloured dark green in the image. First, dihydroxyacetone phosphate (or glycerone phosphate) from glycolysis is used by the cytosolic enzyme glycerol-3-phosphate dehydrogenase [NAD(+)] to synthesize sn-glycerol 3-phosphate. Second, the mitochondrial outer membrane enzyme glycerol-3-phosphate acyltransferase esterifies an acyl-group to the sn-1 position of sn-glycerol 3-phosphate to form 1-acyl-sn-glycerol 3-phosphate (lysophosphatidic acid or LPA). Third, the enzyme 1-acyl-sn-glycerol-3-phosphate acyltransferase converts LPA into phosphatidic acid (PA or 1,2-diacyl-sn-glycerol 3-phosphate) by esterifying an acyl-group to the sn-2 position of the glycerol backbone. PA is then transferred to the inner mitochondrial membrane to continue cardiolipin synthesis. Fourth, magnesium-dependent phosphatidate cytidylyltransferase catalyzes the conversion of PA into CDP-diacylglycerol. Fifth, CDP-diacylglycerol--glycerol-3-phosphate 3-phosphatidyltransferase synthesizes phosphatidylglycerophosphate (PGP). Sixth, phosphatidylglycerophosphatase and protein-tyrosine phosphatase dephosphorylates PGP to form phosphatidylglycerol (PG). Last, cardiolipin synthase catalyzes the synthesis of cardiolipin by transferring a phosphatidyl group from a second CDP-diacylglycerol to PG. It requires a divalent metal cation cofactor.

References:
PMID 15057822, PMID 22673903, PMID 15489334, PMID 15632090